HOT1A3_2OrMore_gapfill_model_SEED_model (wosnat/HOT1A3-model): Sphingolipid metabolism
Organism: an organism or community that the file does not name
3 reactions and 2 genes.
The model file names no subsystems; reactions are grouped by the subsystem or pathway that their identifiers have in BiGG, VMH, KEGG or MetaCyc, so a group may be only a fragment of its pathway.

- H2O + LacCer ⇌ Galactose + Glucocerebroside in the cytosol_0. beta-D-Galactosyl-1,4-beta-D-glucosylceramide galactohydrolase (EC 3.2.1.23), encoded by ACZ81_RS01185.
- H2O + Digalactosylceramide ⇌ Galactose + Cerebroside in the cytosol_0. Digalactosylceramide galactohydrolase (EC 3.2.1.22), encoded by ACZ81_RS01000.
- H2O + LacCer ⇌ beta D-Galactose + Glucocerebroside in the cytosol_0. beta-D-Galactosyl-1,4-beta-D-glucosylceramide galactohydrolase (EC 3.2.1.23), encoded by ACZ81_RS01185.